iRC1080_updated (Total-RD/BioModTool): Purine metabolism
Organism: an organism or community that the file does not name
112 reactions and 83 genes.

- Adenosine 5'-phosphosulfate + ATP => ADP + H+ + 3'-Phosphoadenylyl sulfate in the chloroplast. ATP:adenylylsulfate 3'-phosphotransferase, chloroplast (EC 2.7.1.25), encoded by CRv4_Au5.s16.g6603.t1.
- Adenosine 5'-phosphosulfate + ATP => ADP + H+ + 3'-Phosphoadenylyl sulfate in the mitochondria. ATP:adenylylsulfate 3'-phosphotransferase, mitochondria (EC 2.7.1.25), encoded by CRv4_Au5.s16.g6603.t1.
- ADP + ATP + H+ => P1,P4-Bis(5'-adenosyl) tetraphosphate + Phosphate in the nucleus. ADP:ATP adenylyltransferase (EC 2.7.7.53), encoded by CRv4_Au5.s16.g6038.t1.
- P1,P4-Bis(5'-adenosyl) tetraphosphate + H2O => 2 ADP + 2 H+ in the nucleus. bis(5'-nucleosyl)-tetraphosphatase (symmetrical) (EC 3.6.1.41), encoded by CRv4_Au5.s1.g1601.t1.
- ATP => cAMP + Diphosphate in the cytosol. adenylate cyclase, encoded by CRv4_Au5.s1.g2037.t1.
- cAMP + H2O => AMP + H+ in the cytosol. adenosine 3',5'-phosphate 5'-nucleotidohydrolase, encoded by CRv4_Au5.s12.g3057.t1 or CRv4_Au5.s12.g3265.t1 or CRv4_Au5.s14.g5412.t1 or CRv4_Au5.s14.g5413.t1 or CRv4_Au5.s14.g5413.t2 or CRv4_Au5.s15.g6002.t1 or CRv4_Au5.s7.g14281.t1 or CRv4_Au5.s18.g7954.t1.
- ATP => cAMP + Diphosphate in the nucleus. adenylate cyclase, nucleus (EC 4.6.1.1), encoded by CRv4_Au5.s1.g2037.t1.
- cAMP + H2O => AMP + H+ in the nucleus. adenosine 3',5'-phosphate 5'-nucleotidohydrolase, nucleus (EC 3.1.4.17, 3.1.4.53), encoded by CRv4_Au5.s12.g3057.t1 or CRv4_Au5.s12.g3265.t1 or CRv4_Au5.s14.g5412.t1 or CRv4_Au5.s14.g5413.t1 or CRv4_Au5.s14.g5413.t2 or CRv4_Au5.s15.g6002.t1 or CRv4_Au5.s7.g14281.t1 or CRv4_Au5.s18.g7954.t1.
- Adenosine + ATP => ADP + AMP + H+ in the mitochondria. adenosine kinase, mitochondria, encoded by CRv4_Au5.s3.g11232.t1.
- ADP + H2O => AMP + H+ + Phosphate in the cytosol. ADP-apyrase, encoded by CRv4_Au5.s6.g12868.t1.
- L-Aspartate + GTP + IMP => N6-(1,2-Dicarboxyethyl)-AMP + GDP + 3 H+ + Phosphate in the chloroplast. adenylosuccinate synthase, chloroplast (EC 6.3.4.4), encoded by CRv4_Au5.s17.g7726.t1.
- dGDP + 2 H+ + Phosphoenolpyruvate => dGTP + Pyruvate in the mitochondria. dGTP:pyruvate 2-O-phosphotransferase, mitochondria (EC 2.7.1.40), encoded by CRv4_Au5.s12.g3734.t1 or CRv4_Au5.s2.g9759.t1.
- AMP + H2O => Adenosine + Phosphate in the cytosol. AMP-5'-nucleotidase, encoded by CRv4_Au5.s10.g777.t1 or CRv4_Au5.s13.g4526.t1.
- Adenosine + H+ + H2O => Inosine + Ammonium in the cytosol. adenosine deaminase, encoded by CRv4_Au5.s3.g10375.t1 or CRv4_Au5.s5.g12268.t1.
- H2O + Inosine => Hypoxanthine + D-Ribose in the cytosol. Inosine ribohydrolase, encoded by CRv4_Au5.s4.g11759.t1.
- Hypoxanthine + 5-Phospho-alpha-D-ribose 1-diphosphate <=> IMP + Diphosphate in the cytosol. hypoxanthine phosphoribosyltransferase, encoded by CRv4_Au5.s17.g7207.t1 or CRv4_Au5.s3.g11336.t1 or CRv4_Au5.s8.g14643.t1.
- L-Aspartate + GTP + IMP => N6-(1,2-Dicarboxyethyl)-AMP + GDP + 2 H+ + Phosphate in the cytosol. adenylosuccinate synthase (EC 6.3.4.4), encoded by CRv4_Au5.s17.g7726.t1.
- N6-(1,2-Dicarboxyethyl)-AMP => AMP + Fumarate in the cytosol. N6-(1,2-dicarboxyethyl)AMP AMP-lyase (fumarate-forming), encoded by CRv4_Au5.s13.g4375.t1.
- (S)-2-[5-Amino-1-(5-phospho-D-ribosyl)imidazole-4-carboxamido]succinate <=> 5-Amino-1-(5-Phospho-D-ribosyl)imidazole-4-carboxamide + Fumarate in the cytosol. 1-(5'-Phosphoribosyl)-5-amino-4-(N-succinocarboxamide)-imidazole AMP-lyase, encoded by CRv4_Au5.s13.g4375.t1.
- 10-Formyltetrahydrofolate + 5-Amino-1-(5-Phospho-D-ribosyl)imidazole-4-carboxamide <=> 5-Formamido-1-(5-phospho-D-ribosyl)imidazole-4-carboxamide + 5,6,7,8-Tetrahydrofolate in the cytosol. phosphoribosylaminoimidazolecarboxamide formyltransferase, encoded by CRv4_Au5.s65.g13659.t1.
- 5-Formamido-1-(5-phospho-D-ribosyl)imidazole-4-carboxamide <=> H2O + IMP in the cytosol. IMP cyclohydrolase, encoded by CRv4_Au5.s65.g13659.t1.
- H2O + IMP => Inosine + Phosphate in the cytosol. IMP-5'-nucleotidase, encoded by CRv4_Au5.s10.g777.t1 or CRv4_Au5.s13.g4526.t1.
- H2O + IMP + Nicotinamide adenine dinucleotide => H+ + Nicotinamide adenine dinucleotide - reduced + Xanthosine 5'-phosphate in the cytosol. IMP dehydrogenase (EC 1.1.1.205), encoded by CRv4_Au5.s14.g5347.t1.
- ATP + Ammonium + Xanthosine 5'-phosphate => AMP + GMP + 2 H+ + Diphosphate in the cytosol. GMP synthase, cytosol (EC 6.3.5.2), encoded by CRv4_Au5.s2.g8657.t1.
- ATP + GMP => ADP + GDP in the cytosol. ATP:GMP phosphotransferase, encoded by CRv4_Au5.s2.g8501.t1 or CRv4_Au5.s2.g9400.t1 or CRv4_Au5.s8.g15010.t1.
- GMP + H2O => Guanosine + H+ + Phosphate in the cytosol. GMP-5'-nucleotidase (EC 3.1.3.5), encoded by CRv4_Au5.s10.g777.t1 or CRv4_Au5.s13.g4526.t1.
- Guanosine + H2O => Guanine + D-Ribose in the cytosol. ribosylpyrimidine nucleosidase, encoded by CRv4_Au5.s4.g11759.t1.
- Guanine + H+ + 5-Phospho-alpha-D-ribose 1-diphosphate <=> GMP + Diphosphate in the cytosol. GMP:diphosphate 5-phospho-alpha-D-ribosyltransferase (EC 2.4.2.22, 2.4.2.7, 2.4.2.8), encoded by CRv4_Au5.s17.g7138.t1 or CRv4_Au5.s17.g7207.t1 or CRv4_Au5.s3.g11336.t1 or CRv4_Au5.s8.g14643.t1.
- Guanine + 2 H+ + H2O => Ammonium + Xanthine in the cytosol. guanine deaminase (EC 3.5.4.3), encoded by CRv4_Au5.s1.g2142.t1.
- H2O + Nicotinamide adenine dinucleotide + Xanthine => H+ + Nicotinamide adenine dinucleotide - reduced + Urate in the cytosol. xanthine dehydrogenase, encoded by CRv4_Au5.s12.g3964.t1.
- 5-Phospho-alpha-D-ribose 1-diphosphate + Xanthine <=> Diphosphate + Xanthosine 5'-phosphate in the cytosol. XMP:pyrophosphate phosphoribosyltransferase, encoded by CRv4_Au5.s17.g7207.t1 or CRv4_Au5.s3.g11336.t1 or CRv4_Au5.s8.g14643.t1.
- ATP + L-Glutamine + H2O + Xanthosine 5'-phosphate => AMP + L-Glutamate + GMP + 2 H+ + Diphosphate in the cytosol. GMP synthase (glutamine-hydrolysing), cytosol, encoded by CRv4_Au5.s2.g8657.t1.
- H2O + Xanthosine 5'-phosphate => Phosphate + Xanthosine in the cytosol. XMP-5'-nucleotidase, encoded by CRv4_Au5.s10.g777.t1 or CRv4_Au5.s13.g4526.t1.
- H2O + Xanthosine => D-Ribose + Xanthine in the cytosol. Xanthosine ribohydrolase, encoded by CRv4_Au5.s4.g11759.t1.
- 10-Formyltetrahydrofolate + N1-(5-Phospho-D-ribosyl)glycinamide <=> N2-Formyl-N1-(5-phospho-D-ribosyl)glycinamide + H+ + 5,6,7,8-Tetrahydrofolate in the cytosol. phosphoribosylglycinamide formyltransferase, cytosol, encoded by CRv4_Au5.s12.g4077.t1.
- ATP + N2-Formyl-N1-(5-phospho-D-ribosyl)glycinamide + L-Glutamine + H2O => ADP + 2-(Formamido)-N1-(5-phospho-D-ribosyl)acetamidine + L-Glutamate + H+ + Phosphate in the cytosol. phosphoribosylformylglycinamidine synthase (EC 6.3.5.3), encoded by CRv4_Au5.s8.g14760.t1.
- ATP + 2-(Formamido)-N1-(5-phospho-D-ribosyl)acetamidine => ADP + 5-amino-1-(5-phospho-D-ribosyl)imidazole + Phosphate in the cytosol. phosphoribosylformylglycinamidine cyclo-ligase (EC 6.3.3.1), encoded by CRv4_Au5.s7.g13810.t1.
- 5-amino-1-(5-phospho-D-ribosyl)imidazole + CO2 <=> 5-amino-1-(5-phospho-D-ribosyl)imidazole-4-carboxylate + 2 H+ in the cytosol. phosphoribosylaminoimidazole carboxylase, cytosol (EC 4.1.1.21), encoded by CRv4_Au5.s12.g3139.t1.
- 5-amino-1-(5-phospho-D-ribosyl)imidazole-4-carboxylate + L-Aspartate + ATP => (S)-2-[5-Amino-1-(5-phospho-D-ribosyl)imidazole-4-carboxamido]succinate + ADP + H+ + Phosphate in the cytosol. phosphoribosylaminoimidazolesuccinocarboxamide synthase, cytosol (EC 6.3.3.1), encoded by CRv4_Au5.s19.g8104.t1.
- H2O + Hypoxanthine + Nicotinamide adenine dinucleotide => H+ + Nicotinamide adenine dinucleotide - reduced + Xanthine in the cytosol. xanthine dehydrogenase, encoded by CRv4_Au5.s12.g3964.t1.
- Adenosine + ATP => ADP + AMP + H+ in the cytosol. adenosine kinase, encoded by CRv4_Au5.s3.g11232.t1.
- Adenosine + H2O => Adenine + D-Ribose in the cytosol. Adenosine ribohydrolase, encoded by CRv4_Au5.s4.g11759.t1.
- Adenine + 5-Phospho-alpha-D-ribose 1-diphosphate <=> AMP + Diphosphate in the cytosol. AMP:diphosphate phospho-D-ribosyltransferase, encoded by CRv4_Au5.s17.g7138.t1 or CRv4_Au5.s17.g7207.t1 or CRv4_Au5.s3.g11336.t1 or CRv4_Au5.s8.g14643.t1.
- AMP + H+ + H2O => IMP + Ammonium in the cytosol. AMP deaminase, encoded by CRv4_Au5.s12.g3698.t1.
- Adenosine 5'-phosphosulfate + ATP => P1,P4-Bis(5'-adenosyl) tetraphosphate + Sulfate in the nucleus. APS:ATP adenylyltransferase (EC 2.7.7.53), encoded by CRv4_Au5.s16.g6038.t1.
- ADPribose + H2O => AMP + 2 H+ + alpha-D-Ribose 5-phosphate in the cytosol. ADP-ribose diphosphatase, encoded by CRv4_Au5.s16.g6223.t3 or CRv4_Au5.s3.g10936.t1 or CRv4_Au5.s3.g10937.t1.
- ATP + alpha-D-Ribose 5-phosphate => AMP + H+ + 5-Phospho-alpha-D-ribose 1-diphosphate in the cytosol. ribose-phosphate diphosphokinase, encoded by CRv4_Au5.s8.g15040.t1 or CRv4_Au5.s9.g15363.t1.
- L-Glutamine + H2O + 5-Phospho-alpha-D-ribose 1-diphosphate => L-Glutamate + Diphosphate + 5-Phospho-beta-D-ribosylamine in the cytosol. 5-phosphoribosylamine:diphosphate phospho-alpha-D-ribosyltransferase (glutamate-amidating), no gene assigned.
- ATP + Glycine + 5-Phospho-beta-D-ribosylamine => ADP + N1-(5-Phospho-D-ribosyl)glycinamide + 2 H+ + Phosphate in the cytosol. phosphoribosylamine---glycine ligase (EC 6.3.4.13), encoded by CRv4_Au5.s31.g11379.t1.
- AMP + ATP => 2 ADP in the cytosol. ATP:AMP phosphotransferase, encoded by CRv4_Au5.s12.g4215.t1 or CRv4_Au5.s2.g8436.t1 or CRv4_Au5.s8.g15005.t1.
- AMP + ATP => 2 ADP in the chloroplast. ATP:AMP phosphotransferase, chloroplast (EC 2.7.4.3), encoded by CRv4_Au5.s12.g2970.t1 or CRv4_Au5.s2.g8436.t1 or CRv4_Au5.s8.g15005.t1.
- AMP + ATP => 2 ADP in the mitochondria. ATP:AMP phosphotransferase, mitochondria, encoded by CRv4_Au5.s2.g8436.t1 or CRv4_Au5.s8.g15005.t1.
- ATP + dAMP => ADP + dADP in the cytosol. ATP:dAMP phosphotransferase, encoded by CRv4_Au5.s12.g4215.t1 or CRv4_Au5.s2.g8436.t1 or CRv4_Au5.s8.g15005.t1.
- ATP + dADP => ADP + dATP in the cytosol. nucleoside-diphosphate kinase, encoded by CRv4_Au5.s12.g4237.t1 or CRv4_Au5.s16.g6072.t1 or CRv4_Au5.s16.g6147.t1 or CRv4_Au5.s26.g9990.t1.
- ATP + dAMP => ADP + dADP in the chloroplast. ATP:dAMP phosphotransferase, chloroplast (EC 2.7.4.11, 2.7.4.13, 2.7.4.3), encoded by CRv4_Au5.s12.g2970.t1 or CRv4_Au5.s2.g8436.t1 or CRv4_Au5.s8.g15005.t1.
- ATP + dAMP => ADP + dADP in the mitochondria. ATP:dAMP phosphotransferase, mitochondria (EC 2.7.4.11, 2.7.4.13, 2.7.4.3), encoded by CRv4_Au5.s2.g8436.t1 or CRv4_Au5.s8.g15005.t1.
- dADP + H+ + Phosphoenolpyruvate => dATP + Pyruvate in the mitochondria. dATP:pyruvate 2-O-phosphotransferase (EC 2.7.1.40), encoded by CRv4_Au5.s12.g3734.t1 or CRv4_Au5.s2.g9759.t1.
- ATP + dADP => ADP + dATP in the mitochondria. nucleoside-diphosphate kinase, mitochondria, encoded by CRv4_Au5.s26.g9990.t1.
- ATP + dGDP + H+ => ADP + dGTP in the mitochondria. ATP:dGDP phosphotransferase, mitochondria (EC 2.7.4.6), encoded by CRv4_Au5.s26.g9990.t1.
- ATP + GDP => ADP + GTP in the cytosol. ATP:GDP phosphotransferase, encoded by CRv4_Au5.s12.g4237.t1 or CRv4_Au5.s16.g6072.t1 or CRv4_Au5.s16.g6147.t1 or CRv4_Au5.s26.g9990.t1.
- ATP + GDP + H+ => ADP + GTP in the mitochondria. ATP:GDP phosphotransferase, mitochondria (EC 2.7.4.6), encoded by CRv4_Au5.s26.g9990.t1.
- ATP + IDP => ADP + ITP in the cytosol. ATP:IDP phosphotransferase, encoded by CRv4_Au5.s12.g4237.t1 or CRv4_Au5.s16.g6072.t1 or CRv4_Au5.s16.g6147.t1 or CRv4_Au5.s26.g9990.t1.
- H2O + ITP => H+ + IMP + Diphosphate in the cytosol. Inosine 5'-triphosphate pyrophosphohydrolase, encoded by CRv4_Au5.s11.g2513.t1.
- ATP + IDP => ADP + ITP in the mitochondria. ATP:IDP phosphotransferase, mitochondria, encoded by CRv4_Au5.s26.g9990.t1.
- ATP + H2O => ADP + H+ + Phosphate in the cytosol. ATP phosphohydrolase, encoded by CRv4_Au5.s16.g6694.t1 or CRv4_Au5.s1.g1728.t1 or CRv4_Au5.s6.g12868.t1.
- ATP + H2O => ADP + H+ + Phosphate in the mitochondria. ATP phosphohydrolase, mitochondria (EC 3.6.1.15, 3.6.1.3, 3.6.1.5), encoded by CRv4_Au5.s1.g1728.t1 or CRv4_Au5.s6.g12868.t1.
- P1,P3-Bis(5'-adenosyl) triphosphate + H2O => ADP + AMP + 2 H+ in the nucleus. bis(5'-adenosyl)-triphosphatase (EC 3.6.1.29), encoded by CRv4_Au5.s6.g12858.t1 or CRv4_Au5.s22.g9847.t1.
- dAMP + H2O <=> Deoxyadenosine + Phosphate in the cytosol. 2'-Deoxyadenosine 5'-monophosphate phosphohydrolase, encoded by CRv4_Au5.s10.g777.t1 or CRv4_Au5.s13.g4526.t1.
- Deoxyadenosine + H+ + H2O => Deoxyinosine + Ammonium in the cytosol. adenosine deaminase, encoded by CRv4_Au5.s3.g10375.t1 or CRv4_Au5.s5.g12268.t1.
- ADP + Reduced thioredoxin => dADP + H2O + Oxidized thioredoxin in the cytosol. 2'-Deoxyadenosine 5'-diphosphate:oxidized-thioredoxin 2'-oxidoreductase, encoded by (CRv4_Au5.s12.g2932.t1 and CRv4_Au5.s12.g2898.t1 and CRv4_Au5.s12.g4161.t1) or (CRv4_Au5.s12.g2932.t1 and CRv4_Au5.s12.g2898.t1 and CRv4_Au5.s9.g15314.t1) or (CRv4_Au5.s12.g2932.t1 and CRv4_Au5.s12.g3262.t1 and CRv4_Au5.s12.g4161.t1) or (CRv4_Au5.s12.g2932.t1 and CRv4_Au5.s12.g3262.t1 and CRv4_Au5.s9.g15314.t1).
- GDP + Reduced thioredoxin => dGDP + H2O + Oxidized thioredoxin in the cytosol. 2'-Deoxyguanosine 5'-diphosphate:oxidized-thioredoxin 2'-oxidoreductase, encoded by (CRv4_Au5.s12.g2932.t1 and CRv4_Au5.s12.g2898.t1 and CRv4_Au5.s12.g4161.t1) or (CRv4_Au5.s12.g2932.t1 and CRv4_Au5.s12.g2898.t1 and CRv4_Au5.s9.g15314.t1) or (CRv4_Au5.s12.g2932.t1 and CRv4_Au5.s12.g3262.t1 and CRv4_Au5.s12.g4161.t1) or (CRv4_Au5.s12.g2932.t1 and CRv4_Au5.s12.g3262.t1 and CRv4_Au5.s9.g15314.t1).
- dGDP + H+ + Phosphoenolpyruvate => dGTP + Pyruvate in the cytosol. dGTP:pyruvate 2-O-phosphotransferase, cytosol (EC 2.7.1.40), encoded by CRv4_Au5.s12.g3734.t1 or CRv4_Au5.s2.g9759.t1.
- dGTP + H2O => dGMP + H+ + Diphosphate in the cytosol. 2'-Deoxyguanosine 5'-triphosphate diphosphohydrolase, encoded by CRv4_Au5.s11.g2513.t1.
- ATP + dGMP => ADP + dGDP in the cytosol. ATP:dGMP phosphotransferase, encoded by CRv4_Au5.s2.g8501.t1 or CRv4_Au5.s2.g9400.t1 or CRv4_Au5.s8.g15010.t1.
- ATP + dGDP => ADP + dGTP in the cytosol. ATP:dGDP phosphotransferase, encoded by CRv4_Au5.s12.g4237.t1 or CRv4_Au5.s16.g6072.t1 or CRv4_Au5.s16.g6147.t1 or CRv4_Au5.s26.g9990.t1.
- dGMP + H2O <=> Deoxyguanosine + Phosphate in the cytosol. 2'-Deoxyguanosine 5'-monophosphate phosphohydrolase, encoded by CRv4_Au5.s10.g777.t1 or CRv4_Au5.s13.g4526.t1.
- GTP + Reduced thioredoxin => dGTP + H2O + Oxidized thioredoxin in the cytosol. 2'-Deoxyguanosine 5'-triphosphate:oxydized-thioredoxin 2'-oxidoreductase, encoded by (CRv4_Au5.s27.g10030.t1 and CRv4_Au5.s12.g4161.t1) or (CRv4_Au5.s27.g10030.t1 and CRv4_Au5.s9.g15314.t1).
- GDP + H2O => GMP + H+ + Phosphate in the cytosol. GDP-apyrase, encoded by CRv4_Au5.s6.g12868.t1.
- GTP + H2O => GDP + H+ + Phosphate in the cytosol. GTP-apyrase, encoded by CRv4_Au5.s6.g12868.t1.
- ATP + GTP <=> AMP + Guanosine 3'-diphosphate 5'-triphosphate in the cytosol. ATP:GTP 3'-diphosphotransferase (EC 2.7.6.5), encoded by CRv4_Au5.s3.g10351.t1.
- Guanosine 3'-diphosphate 5'-triphosphate + H2O <=> 2 H+ + Phosphate + Guanosine 3',5'-bis(diphosphate) in the cytosol. Guanosine 3'-diphosphate 5'-triphosphate 5'-phosphohydrolase (EC 3.6.1.11, 3.6.1.40), encoded by CRv4_Au5.s10.g376.t1.
- H2O + Guanosine 3',5'-bis(diphosphate) <=> GDP + Diphosphate in the cytosol. guanosine-3',5'-bis(diphosphate) 3'-diphosphatase, encoded by CRv4_Au5.s3.g10351.t1.
- GDP + H+ + Phosphoenolpyruvate => GTP + Pyruvate in the cytosol. GTP:pyruvate 2-O-phosphotransferase, Cytosol, encoded by CRv4_Au5.s12.g3734.t1 or CRv4_Au5.s2.g9759.t1.
- GDP + 2 H+ + Phosphoenolpyruvate => GTP + Pyruvate in the mitochondria. GTP:pyruvate 2-O-phosphotransferase, mitochondria (EC 2.7.1.40), encoded by CRv4_Au5.s12.g3734.t1 or CRv4_Au5.s2.g9759.t1.
- GTP => 3',5'-Cyclic GMP + H+ + Diphosphate in the cytosol. guanylate cyclase (EC 4.6.1.1, 4.6.1.2), encoded by CRv4_Au5.s1.g2037.t1 or CRv4_Au5.s16.g6042.t1 or CRv4_Au5.s7.g13848.t1 or CRv4_Au5.s7.g13857.t1 or CRv4_Au5.s7.g14405.t1 or CRv4_Au5.s9.g15223.t1 or CRv4_Au5.s9.g15248.t1.
- 3',5'-Cyclic GMP + H2O => GMP in the cytosol. Guanosine 3',5'-cyclic phosphate 5'-nucleotidohydrolase (EC 3.1.4.17, 3.1.4.35), encoded by CRv4_Au5.s12.g3057.t1 or CRv4_Au5.s12.g3058.t1 or CRv4_Au5.s14.g5412.t1 or CRv4_Au5.s14.g5413.t1 or CRv4_Au5.s14.g5413.t2 or CRv4_Au5.s15.g6002.t1 or CRv4_Au5.s18.g7954.t1.
- GTP => 3',5'-Cyclic GMP + H+ + Diphosphate in the nucleus. guanylate cyclase, nucleus (EC 4.6.1.1, 4.6.1.2), encoded by CRv4_Au5.s1.g2037.t1 or CRv4_Au5.s16.g6042.t1 or CRv4_Au5.s7.g13848.t1 or CRv4_Au5.s7.g13857.t1 or CRv4_Au5.s7.g14405.t1 or CRv4_Au5.s9.g15223.t1 or CRv4_Au5.s9.g15248.t1.
- 3',5'-Cyclic GMP + H2O => GMP + H+ in the nucleus. Guanosine 3',5'-cyclic phosphate 5'-nucleotidohydrolase, nucleus (EC 3.1.4.17, 3.1.4.35), encoded by CRv4_Au5.s12.g3057.t1 or CRv4_Au5.s12.g3058.t1 or CRv4_Au5.s14.g5412.t1 or CRv4_Au5.s14.g5413.t1 or CRv4_Au5.s14.g5413.t2 or CRv4_Au5.s15.g6002.t1 or CRv4_Au5.s18.g7954.t1.
- H2O + IDP => H+ + IMP + Phosphate in the cytosol. IDP-apyrase (EC 3.6.1.5, 3.6.1.6, 3.6.1.64), encoded by CRv4_Au5.s6.g12868.t1.
- H2O + IMP + Nicotinamide adenine dinucleotide => H+ + Nicotinamide adenine dinucleotide - reduced + Xanthosine 5'-phosphate in the mitochondria. IMP dehydrogenase, mitochondria (EC 1.1.1.205), encoded by CRv4_Au5.s14.g5347.t1.
- ATP + L-Glutamine + H2O + Xanthosine 5'-phosphate => AMP + L-Glutamate + GMP + 4 H+ + Diphosphate in the mitochondria. GMP synthase (glutamine-hydrolysing), mitochondria, encoded by CRv4_Au5.s2.g8657.t1.
- ATP + Ammonium + Xanthosine 5'-phosphate => AMP + GMP + 4 H+ + Diphosphate in the mitochondria. GMP synthase, mitochondria (EC 6.3.5.2), encoded by CRv4_Au5.s2.g8657.t1.
- H+ + IDP + Phosphate => H2O + ITP in the cytosol. ITP-apyrase, encoded by CRv4_Au5.s6.g12868.t1.
- GTP + H2O => GMP + H+ + Diphosphate in the cytosol. nucleoside-triphosphate diphosphatase (GTP), encoded by CRv4_Au5.s11.g2513.t1.
- H2O + XTP => H+ + Diphosphate + Xanthosine 5'-phosphate in the cytosol. nucleoside-triphosphate diphosphatase (XTP), encoded by CRv4_Au5.s11.g2513.t1.
- ATP + Glycine + 5-Phospho-beta-D-ribosylamine => ADP + N1-(5-Phospho-D-ribosyl)glycinamide + H+ + Phosphate in the chloroplast. phosphoribosylamine---glycine ligase, chloroplast (EC 6.3.4.13), encoded by CRv4_Au5.s31.g11379.t1.
- ATP + N2-Formyl-N1-(5-phospho-D-ribosyl)glycinamide + L-Glutamine + H2O => ADP + 2-(Formamido)-N1-(5-phospho-D-ribosyl)acetamidine + L-Glutamate + H+ + Phosphate in the chloroplast. phosphoribosylformylglycinamidine synthase, chloroplast (EC 6.3.5.3), encoded by CRv4_Au5.s8.g14760.t1.
- ATP + 2-(Formamido)-N1-(5-phospho-D-ribosyl)acetamidine => ADP + 5-amino-1-(5-phospho-D-ribosyl)imidazole + H+ + Phosphate in the chloroplast. phosphoribosylformylglycinamidine cyclo-ligase, chloroplast (EC 6.3.3.1), encoded by CRv4_Au5.s7.g13810.t1.
- 5-amino-1-(5-phospho-D-ribosyl)imidazole + CO2 <=> 5-amino-1-(5-phospho-D-ribosyl)imidazole-4-carboxylate + H+ in the chloroplast. phosphoribosylaminoimidazole carboxylase, chloroplast (EC 4.1.1.21), encoded by CRv4_Au5.s12.g3139.t1.
- 5-amino-1-(5-phospho-D-ribosyl)imidazole-4-carboxylate + L-Aspartate + ATP => (S)-2-[5-Amino-1-(5-phospho-D-ribosyl)imidazole-4-carboxamido]succinate + ADP + H+ + Phosphate in the chloroplast. phosphoribosylaminoimidazolesuccinocarboxamide synthase, chloroplast (EC 6.3.2.6), encoded by CRv4_Au5.s19.g8104.t1.
- ATP + Reduced thioredoxin => dATP + H2O + Oxidized thioredoxin in the cytosol. ribonucleoside-triphosphate reductase, encoded by (CRv4_Au5.s27.g10030.t1 and CRv4_Au5.s12.g4161.t1) or (CRv4_Au5.s27.g10030.t1 and CRv4_Au5.s9.g15314.t1).
- ATP + H+ + Sulfate => Adenosine 5'-phosphosulfate + Diphosphate in the cytosol. sulfate adenylyltransferase, encoded by CRv4_Au5.s2.g8949.t1 or CRv4_Au5.s3.g11218.t1.
- Adenosine 5'-phosphosulfate + ATP => ADP + H+ + 3'-Phosphoadenylyl sulfate in the cytosol. ATP:adenylylsulfate 3'-phosphotransferase, encoded by CRv4_Au5.s16.g6603.t1.
- 3'-Phosphoadenylyl sulfate + L-Tyrosine => Adenosine 3',5'-bisphosphate + Protein L-tyrosine sulfate in the cytosol. 3'-Phosphoadenylylsulfate:protein-tyrosine O-sulfotransferase, encoded by CRv4_Au5.s10.g939.t1.
- H2O + Adenosine 3',5'-bisphosphate => AMP + Phosphate in the cytosol. Adenosine 3',5'-bisphosphate 3'-phosphohydrolase (EC 3.1.3.7, 3.1.3.97), encoded by CRv4_Au5.s8.g14985.t1.
- H2O + O2 + Urate => 5-Hydroxyisourate + H+ + Hydrogen peroxide in the mitochondria. urate oxidase (EC 1.7.3.3), encoded by CRv4_Au5.s12.g3172.t1.
- 5-Hydroxyisourate + H2O => 5-Hydroxy-2-oxo-4-ureido-2,5-dihydro-1H-imidazole-5-carboxylate in the mitochondria. hydroxyisourate hydrolase (EC 3.5.2.17), encoded by CRv4_Au5.s17.g7762.t1.
- 5-Hydroxy-2-oxo-4-ureido-2,5-dihydro-1H-imidazole-5-carboxylate => Allantoin + CO2 + H+ in the mitochondria. allantoin synthetase, no gene assigned.
- Allantoin + H+ + H2O => Allantoate in the mitochondria. (S)(+)-allantoin amidohydrolase (EC 3.5.2.5), encoded by CRv4_Au5.s13.g4902.t1.
- Allantoate + H+ + H2O <=> (-)-Ureidoglycolate + Urea in the mitochondria. allantoate amidinohydrolase (EC 3.5.3.4), no gene assigned.
- H+ + H2O + Ureidoglycine <=> Ammonium + (-)-Ureidoglycolate in the mitochondria. ureidoglycine aminohydrolase (EC 3.5.3.9), encoded by CRv4_Au5.s13.g4678.t1.
- Allantoate + H+ + H2O => CO2 + Ammonium + Ureidoglycine in the mitochondria. allantoate amidinohydrolase (decarboxylating), encoded by CRv4_Au5.s13.g4678.t1.